One subsystem of SRR9220554.asm1 (Gibbons-Lab/2021_microbiome_course_data), a genome-scale metabolic model of an organism or community that the file does not name: 200 reactions and 95 genes (part 2 of 2).
The model file names no subsystems; reactions are grouped by the subsystem or pathway that their identifiers have in BiGG, VMH, KEGG or MetaCyc, so a group may be only a fragment of its pathway.

- H+ [periplasm] + Manganese [periplasm] => H+ [cytosol] + Manganese [cytosol]. Manganese (Mn+2) transport in via proton symport (periplasm), encoded by k141_11_85 or k141_22_165.
- NMN [periplasm] => NMN [cytosol]. NMN permease (periplasm), encoded by k141_22_84.
- ATP [cytosol] + H2O [cytosol] + Nitrate [periplasm] => ADP [cytosol] + H+ [cytosol] + Nitrate [cytosol] + Phosphate [cytosol]. Nitrate transport via ABC system (periplasm) (EC 3.6.3.26), encoded by k141_14_122 or k141_22_204 or (k141_14_122 and k141_23_448).
- ATP [cytosol] + H2O [cytosol] + Ornithine [periplasm] => ADP [cytosol] + H+ [cytosol] + Ornithine [cytosol] + Phosphate [cytosol]. Ornithine transport via ABC system (periplasm) (EC 3.6.3.21), encoded by k141_14_203 or k141_23_48 or (k141_23_172 and k141_23_173) or (k141_23_172 and k141_23_48) or (k141_14_203 and k141_23_174 and k141_23_48) or (k141_23_143 and k141_23_146 and k141_23_48 and k141_23_52).
- ATP [cytosol] + H2O [cytosol] + 1,2-didodecanoyl-sn-glycerol 3-phosphate [cytosol] => ADP [cytosol] + H+ [cytosol] + 1,2-didodecanoyl-sn-glycerol 3-phosphate [periplasm] + Phosphate [cytosol]. Phosphatidate transport via ABC system (n-C12:0, periplasm), encoded by k141_3_13 or k141_3_14.
- ATP [cytosol] + H2O [cytosol] + 1,2-ditetradecanoyl-sn-glycerol 3-phosphate [cytosol] => ADP [cytosol] + H+ [cytosol] + 1,2-ditetradecanoyl-sn-glycerol 3-phosphate [periplasm] + Phosphate [cytosol]. Phosphatidate transport via ABC system (n-C14:0, periplasm), encoded by k141_3_13 or k141_3_14.
- ATP [cytosol] + H2O [cytosol] + 1,2-ditetradec-7-enoyl-sn-glycerol 3-phosphate [cytosol] => ADP [cytosol] + H+ [cytosol] + 1,2-ditetradec-7-enoyl-sn-glycerol 3-phosphate [periplasm] + Phosphate [cytosol]. Phosphatidate transport via ABC system (n-C14:1, periplasm), encoded by k141_3_13 or k141_3_14.
- ATP [cytosol] + H2O [cytosol] + 1,2-dihexadecanoyl-sn-glycerol 3-phosphate [cytosol] => ADP [cytosol] + H+ [cytosol] + 1,2-dihexadecanoyl-sn-glycerol 3-phosphate [periplasm] + Phosphate [cytosol]. Phosphatidate transport via ABC system (n-C16:0, periplasm), encoded by k141_3_13 or k141_3_14.
- ATP [cytosol] + H2O [cytosol] + 1,2-dihexadec-9-enoyl-sn-glycerol 3-phosphate [cytosol] => ADP [cytosol] + H+ [cytosol] + 1,2-dihexadec-9-enoyl-sn-glycerol 3-phosphate [periplasm] + Phosphate [cytosol]. Phosphatidate transport via ABC system (n-C16:1, periplasm), encoded by k141_3_13 or k141_3_14.
- ATP [cytosol] + H2O [cytosol] + 1,2-dioctadecanoyl-sn-glycerol 3-phosphate [cytosol] => ADP [cytosol] + H+ [cytosol] + 1,2-dioctadecanoyl-sn-glycerol 3-phosphate [periplasm] + Phosphate [cytosol]. Phosphatidate transport via ABC system (n-C18:0, periplasm), encoded by k141_3_13 or k141_3_14.
- ATP [cytosol] + H2O [cytosol] + 1,2-dioctadec-11-enoyl-sn-glycerol 3-phosphate [cytosol] => ADP [cytosol] + H+ [cytosol] + 1,2-dioctadec-11-enoyl-sn-glycerol 3-phosphate [periplasm] + Phosphate [cytosol]. Phosphatidate transport via ABC system (n-C18:1, periplasm), encoded by k141_3_13 or k141_3_14.
- ATP [cytosol] + H2O [cytosol] + Phosphatidylethanolamine (didodecanoyl, n-C12:0) [cytosol] => ADP [cytosol] + H+ [cytosol] + Phosphatidylethanolamine (didodecanoyl, n-C12:0) [periplasm] + Phosphate [cytosol]. Phosphatidylethanolamine transport via ABC system (n-C12:0, periplasm), encoded by k141_3_13 or k141_3_14.
- ATP [cytosol] + H2O [cytosol] + Phosphatidylethanolamine (ditetradecanoyl, n-C14:0) [cytosol] => ADP [cytosol] + H+ [cytosol] + Phosphatidylethanolamine (ditetradecanoyl, n-C14:0) [periplasm] + Phosphate [cytosol]. Phosphatidylethanolamine transport via ABC system (n-C14:0, periplasm), encoded by k141_3_13 or k141_3_14.
- ATP [cytosol] + H2O [cytosol] + Phosphatidylethanolamine (ditetradec-7-enoyl, n-C14:1) [cytosol] => ADP [cytosol] + H+ [cytosol] + Phosphatidylethanolamine (ditetradec-7-enoyl, n-C14:1) [periplasm] + Phosphate [cytosol]. Phosphatidylethanolamine transport via ABC system (n-C14:1, periplasm), encoded by k141_3_13 or k141_3_14.
- ATP [cytosol] + H2O [cytosol] + Phosphatidylethanolamine (dihexadecanoyl, n-C16:0) [cytosol] => ADP [cytosol] + H+ [cytosol] + Phosphatidylethanolamine (dihexadecanoyl, n-C16:0) [periplasm] + Phosphate [cytosol]. Phosphatidylethanolamine transport via ABC system (n-C16:0, periplasm), encoded by k141_3_13 or k141_3_14.
- ATP [cytosol] + H2O [cytosol] + Phosphatidylethanolamine (dihexadec-9enoyl, n-C16:1) [cytosol] => ADP [cytosol] + H+ [cytosol] + Phosphatidylethanolamine (dihexadec-9enoyl, n-C16:1) [periplasm] + Phosphate [cytosol]. Phosphatidylethanolamine transport via ABC system (n-C16:1, periplasm), encoded by k141_3_13 or k141_3_14.
- ATP [cytosol] + H2O [cytosol] + Phosphatidylethanolamine (dioctadecanoyl, n-C18:0) [cytosol] => ADP [cytosol] + H+ [cytosol] + Phosphatidylethanolamine (dioctadecanoyl, n-C18:0) [periplasm] + Phosphate [cytosol]. Phosphatidylethanolamine transport via ABC system (n-C18:0, periplasm), encoded by k141_3_13 or k141_3_14.
- ATP [cytosol] + H2O [cytosol] + Phosphatidylethanolamine (dioctadec-11-enoyl, n-C18:1) [cytosol] => ADP [cytosol] + H+ [cytosol] + Phosphatidylethanolamine (dioctadec-11-enoyl, n-C18:1) [periplasm] + Phosphate [cytosol]. Phosphatidylethanolamine transport via ABC system (n-C18:1, periplasm), encoded by k141_3_13 or k141_3_14.
- ATP [cytosol] + H2O [cytosol] + Phosphatidylglycerol (didodecanoyl, n-C12:0) [cytosol] => ADP [cytosol] + H+ [cytosol] + Phosphatidylglycerol (didodecanoyl, n-C12:0) [periplasm] + Phosphate [cytosol]. Phosphatidylglycerol transport via ABC system (n-C12:0, periplasm), encoded by k141_3_13 or k141_3_14.
- ATP [cytosol] + H2O [cytosol] + Phosphatidylglycerol (ditetradecanoyl, n-C14:0) [cytosol] => ADP [cytosol] + H+ [cytosol] + Phosphatidylglycerol (ditetradecanoyl, n-C14:0) [periplasm] + Phosphate [cytosol]. Phosphatidylglycerol transport via ABC system (n-C14:0, periplasm), encoded by k141_3_13 or k141_3_14.
- ATP [cytosol] + H2O [cytosol] + Phosphatidylglycerol (ditetradec-7-enoyl, n-C14:1) [cytosol] => ADP [cytosol] + H+ [cytosol] + Phosphatidylglycerol (ditetradec-7-enoyl, n-C14:1) [periplasm] + Phosphate [cytosol]. Phosphatidylglycerol transport via ABC system (n-C14:1, periplasm), encoded by k141_3_13 or k141_3_14.
- ATP [cytosol] + H2O [cytosol] + Phosphatidylglycerol (dihexadecanoyl, n-C16:0) [cytosol] => ADP [cytosol] + H+ [cytosol] + Phosphatidylglycerol (dihexadecanoyl, n-C16:0) [periplasm] + Phosphate [cytosol]. Phosphatidylglycerol transport via ABC system (n-C16:0, periplasm), encoded by k141_3_13 or k141_3_14.
- ATP [cytosol] + H2O [cytosol] + Phosphatidylglycerol (dihexadec-9-enoyl, n-C16:1) [cytosol] => ADP [cytosol] + H+ [cytosol] + Phosphatidylglycerol (dihexadec-9-enoyl, n-C16:1) [periplasm] + Phosphate [cytosol]. Phosphatidylglycerol transport via ABC system (n-C16:1, periplasm), encoded by k141_3_13 or k141_3_14.
- ATP [cytosol] + H2O [cytosol] + Phosphatidylglycerol (dioctadecanoyl, n-C18:0) [cytosol] => ADP [cytosol] + H+ [cytosol] + Phosphatidylglycerol (dioctadecanoyl, n-C18:0) [periplasm] + Phosphate [cytosol]. Phosphatidylglycerol transport via ABC system (n-C18:0, periplasm), encoded by k141_3_13 or k141_3_14.
- ATP [cytosol] + H2O [cytosol] + Phosphatidylglycerol (dioctadec-11-enoyl, n-C18:1) [cytosol] => ADP [cytosol] + H+ [cytosol] + Phosphatidylglycerol (dioctadec-11-enoyl, n-C18:1) [periplasm] + Phosphate [cytosol]. Phosphatidylglycerol transport via ABC system (n-C18:1, periplasm), encoded by k141_3_13 or k141_3_14.
- ATP [cytosol] + H2O [cytosol] + Phosphatidylglycerophosphate (didodecanoyl, n-C12:0) [cytosol] => ADP [cytosol] + H+ [cytosol] + Phosphatidylglycerophosphate (didodecanoyl, n-C12:0) [periplasm] + Phosphate [cytosol]. Phosphatidylglycerophosphate transport via ABC system (n-C12:0, periplasm), encoded by k141_3_13 or k141_3_14.
- ATP [cytosol] + H2O [cytosol] + Phosphatidylglycerophosphate (ditetradecanoyl, n-C14:0) [cytosol] => ADP [cytosol] + H+ [cytosol] + Phosphatidylglycerophosphate (ditetradecanoyl, n-C14:0) [periplasm] + Phosphate [cytosol]. Phosphatidylglycerophosphate transport via ABC system (n-C14:0, periplasm), encoded by k141_3_13 or k141_3_14.
- ATP [cytosol] + H2O [cytosol] + Phosphatidylglycerophosphate (ditetradec-7-enoyl, n-C14:1) [cytosol] => ADP [cytosol] + H+ [cytosol] + Phosphatidylglycerophosphate (ditetradec-7-enoyl, n-C14:1) [periplasm] + Phosphate [cytosol]. Phosphatidylglycerophosphate transport via ABC system (n-C14:1, periplasm), encoded by k141_3_13 or k141_3_14.
- ATP [cytosol] + H2O [cytosol] + Phosphatidylglycerophosphate (dihexadecanoyl, n-C16:0) [cytosol] => ADP [cytosol] + H+ [cytosol] + Phosphatidylglycerophosphate (dihexadecanoyl, n-C16:0) [periplasm] + Phosphate [cytosol]. Phosphatidylglycerophosphate transport via ABC system (n-C16:0, periplasm), encoded by k141_3_13 or k141_3_14.
- ATP [cytosol] + H2O [cytosol] + Phosphatidylglycerophosphate (dihexadec-9-enoyl, n-C16:1) [cytosol] => ADP [cytosol] + H+ [cytosol] + Phosphatidylglycerophosphate (dihexadec-9-enoyl, n-C16:1) [periplasm] + Phosphate [cytosol]. Phosphatidylglycerophosphate transport via ABC system (n-C16:1, periplasm), encoded by k141_3_13 or k141_3_14.
- ATP [cytosol] + H2O [cytosol] + Phosphatidylglycerophosphate (dioctadecanoyl, n-C18:0) [cytosol] => ADP [cytosol] + H+ [cytosol] + Phosphatidylglycerophosphate (dioctadecanoyl, n-C18:0) [periplasm] + Phosphate [cytosol]. Phosphatidylglycerophosphate transport via ABC system (n-C18:0, periplasm), encoded by k141_3_13 or k141_3_14.
- ATP [cytosol] + H2O [cytosol] + Phosphatidylglycerophosphate (dioctadec-11-enoyl, n-C18:1) [cytosol] => ADP [cytosol] + H+ [cytosol] + Phosphatidylglycerophosphate (dioctadec-11-enoyl, n-C18:1) [periplasm] + Phosphate [cytosol]. Phosphatidylglycerophosphate transport via ABC system (n-C18:1, periplasm), encoded by k141_3_13 or k141_3_14.
- Sodium [periplasm] + Propionate (n-C3:0) [periplasm] => Sodium [cytosol] + Propionate (n-C3:0) [cytosol]. Na+/Propionate symporter (periplasm), encoded by k141_20_40.
- ATP [cytosol] + H2O [cytosol] + L-Proline [periplasm] => ADP [cytosol] + H+ [cytosol] + Phosphate [cytosol] + L-Proline [cytosol]. L-proline transport via ABC system (periplasm), encoded by k141_22_211 or k141_23_132 or k141_23_140 or (k141_19_10 and k141_22_211) or (k141_23_145 and k141_23_173 and k141_23_51) or (k141_23_195 and k141_23_196 and k141_23_197 and k141_23_198).
- H+ [periplasm] + L-Proline [periplasm] => H+ [cytosol] + L-Proline [cytosol]. L-proline reversible transport via proton symport (periplasm), encoded by k141_20_93 or k141_23_58.
- Sodium [periplasm] + L-Proline [periplasm] => Sodium [cytosol] + L-Proline [cytosol]. Na+/Proline-L symporter (periplasm), encoded by k141_20_40.
- ATP [cytosol] + H2O [cytosol] + Putrescine [periplasm] => ADP [cytosol] + H+ [cytosol] + Phosphate [cytosol] + Putrescine [cytosol]. Putrescine transport via ABC system (periplasm) (EC 3.6.3.31), encoded by k141_18_9 or k141_22_204 or k141_22_371 or k141_23_157 or k141_23_180 or (k141_11_88 and k141_23_180).
- H+ [periplasm] + Putrescine [periplasm] => H+ [cytosol] + Putrescine [cytosol]. Putrescine transport in via proton symport, encoded by k141_23_153.
- Quinate [periplasm] <=> Quinate [cytosol]. Quinate transport (periplasm), no gene assigned.
- H+ [periplasm] + Quinate [periplasm] => H+ [cytosol] + Quinate [cytosol]. Quinateproton symport transport, encoded by k141_20_86.
- 3 hydroxydecanoic acid [periplasm] <=> 3 hydroxydecanoic acid [cytosol]. R 3 Hydroxy acid transport diffusion C100   periplasm, no gene assigned.
- 3 Hydroxy 4Z decenic acid [periplasm] <=> 3 Hydroxy 4Z decenic acid [cytosol]. R 3 Hydroxy acid transport diffusion C101   periplasm, no gene assigned.
- 3 Hydroxytetradecanoic acid [periplasm] <=> 3 Hydroxytetradecanoic acid [cytosol]. R 3 Hydroxy acid transport diffusion C140   periplasm, no gene assigned.
- 3 hydroxyhexanoic acid [periplasm] <=> 3 hydroxyhexanoic acid [cytosol]. R 3 Hydroxy acid transport diffusion C60   periplasm, no gene assigned.
- ATP [cytosol] + H2O [cytosol] + D-Ribose [periplasm] => ADP [cytosol] + H+ [cytosol] + Phosphate [cytosol] + D-Ribose [cytosol]. D-ribose transport via ABC system (periplasm) (EC 3.6.3.17), encoded by k141_23_38 or k141_23_39 or k141_23_40 or (k141_23_38 and k141_23_40) or (k141_23_38 and k141_23_39 and k141_23_41) or (k141_23_38 and k141_23_40 and k141_23_41) or (k141_23_39 and k141_23_40 and k141_23_41) or (k141_23_38 and k141_23_39 and k141_23_40 and k141_23_41).
- ATP [cytosol] + H2O [cytosol] + Salmochelin-S4 [cytosol] => ADP [cytosol] + H+ [cytosol] + Phosphate [cytosol] + Salmochelin-S4 [periplasm]. Salmochelin S4 transport via ABC system periplasm, encoded by k141_3_14.
- Sodium [periplasm] + L-Serine [periplasm] => Sodium [cytosol] + L-Serine [cytosol]. L-serine via sodium symport (periplasm), encoded by k141_23_169.
- H+ [periplasm] + Shikimate [periplasm] => H+ [cytosol] + Shikimate [cytosol]. Shikimate transport in via proton symport (periplasm), encoded by k141_20_86.
- ATP [cytosol] + H2O [cytosol] + Sulfite [periplasm] => ADP [cytosol] + H+ [cytosol] + Phosphate [cytosol] + Sulfite [cytosol]. Sulfite transport via ABC system (periplasm), encoded by k141_18_19 or (k141_11_42 and k141_22_371).
- Phosphoenolpyruvate [cytosol] + Sucrose [periplasm] => Pyruvate [cytosol] + Sucrose 6-phosphate [cytosol]. Sucrose transport via PEP:Pyr  (periplasm), encoded by k141_23_489.
- ATP [cytosol] + H2O [cytosol] + L-Threonine [periplasm] => ADP [cytosol] + H+ [cytosol] + Phosphate [cytosol] + L-Threonine [cytosol]. L-threonine transport via ABC system (periplasm), encoded by k141_23_195 and k141_23_196 and k141_23_197 and k141_23_198.
- Sodium [periplasm] + L-Threonine [periplasm] => Sodium [cytosol] + L-Threonine [cytosol]. L-threonine  via sodium symport (periplasm), encoded by k141_23_169.
- 2 4 6 Trinitrotoluene [periplasm] => 2 4 6 Trinitrotoluene [cytosol]. Trinitrotoluene transport via diffusion  periplasm to cytosol  irreversible, no gene assigned.
- Phosphoenolpyruvate [cytosol] + Trehalose [periplasm] => Pyruvate [cytosol] + Alpha,alpha'-Trehalose 6-phosphate [cytosol]. Trehalose transport via PEP:Pyr PTS (periplasm) (EC 2.7.1.69), encoded by k141_23_292 or k141_23_489.
- 4-Hydroxybenzoate [periplasm] + H+ [periplasm] => 4-Hydroxybenzoate [cytosol] + H+ [cytosol]. UHBZ1t LPAREN pp RPAREN, encoded by k141_22_319.
- H+ [periplasm] + Urate [periplasm] => H+ [cytosol] + Urate [cytosol]. Uric acid transporter, encoded by k141_14_127.
- H+ [periplasm] + Uracil [periplasm] => H+ [cytosol] + Uracil [cytosol]. Uracil transport in via proton symport (periplasm), encoded by k141_14_127 or k141_14_207.
- Urea [periplasm] <=> Urea [cytosol]. Urea transport via facilitate diffusion (periplasm), encoded by k141_11_155.
- ATP [cytosol] + H2O [cytosol] + L-Valine [periplasm] => ADP [cytosol] + H+ [cytosol] + Phosphate [cytosol] + L-Valine [cytosol]. L-valine transport via ABC system (periplasm), encoded by (k141_23_145 and k141_23_173 and k141_23_51) or (k141_23_195 and k141_23_196 and k141_23_197 and k141_23_198).
- H+ [periplasm] + Xanthine [periplasm] => H+ [cytosol] + Xanthine [cytosol]. Xanthine transport in via proton symport (periplasm), encoded by k141_14_127 or k141_14_207.
- Xanthine [periplasm] <=> Xanthine [cytosol]. Xanthine reversible transport (periplasm), no gene assigned.
- ATP [cytosol] + H2O [cytosol] + D-Xylose [periplasm] => ADP [cytosol] + H+ [cytosol] + Phosphate [cytosol] + D-Xylose [cytosol]. D-xylose transport via ABC system (periplasm), encoded by k141_23_39 or (k141_22_217 and k141_23_39).
- H+ [periplasm] + D-Xylose [periplasm] => H+ [cytosol] + D-Xylose [cytosol]. D-xylose transport in via proton symport (periplasm), encoded by k141_22_319.
- ATP [cytosol] + H2O [cytosol] + (2R,4S)-2-methyl-2,3,3,4-tetrahydroxytetrahydrofuran [periplasm] => ADP [cytosol] + H+ [cytosol] + (2R,4S)-2-methyl-2,3,3,4-tetrahydroxytetrahydrofuran [cytosol] + Phosphate [cytosol]. Autoinducer-2 ABC transporter, encoded by k141_22_217 and k141_23_38.
- (2R,4S)-2-methyl-2,3,3,4-tetrahydroxytetrahydrofuran [cytosol] => (2R,4S)-2-methyl-2,3,3,4-tetrahydroxytetrahydrofuran [periplasm]. Quorum signal AI-2 exporter, no gene assigned.
- L-Arabinose [periplasm] + ATP [cytosol] + H2O [cytosol] => ADP [cytosol] + L-Arabinose [cytosol] + H+ [cytosol] + Phosphate [cytosol]. L-arabinose transport via ABC system (periplasm) (EC 3.6.3.17), encoded by k141_23_40.
- L-Arabinose [cytosol] + H+ [periplasm] => L-Arabinose [periplasm] + H+ [cytosol]. L-arabinose transport via proton antiport (periplasm), encoded by k141_22_372 or k141_23_37.
- Cadmium [cytosol] + H+ [periplasm] + Potassium [periplasm] => Cadmium [periplasm] + H+ [cytosol] + Potassium [cytosol]. Cadmium (Cd+2) transport out via proton antiport (periplasm), encoded by k141_22_363.
- Potassium [cytosol] + Ammonium [periplasm] => Potassium [periplasm] + Ammonium [cytosol]. Ammonium transport out via K+ antiport (periplasm), encoded by k141_23_561.
- Co2+ [cytosol] + H+ [periplasm] + Potassium [periplasm] => Co2+ [periplasm] + H+ [cytosol] + Potassium [cytosol]. Cobalt transport out via proton antiporter (periplasm), encoded by k141_22_363.
- H+ [periplasm] + Potassium [periplasm] + Nickel [cytosol] => H+ [cytosol] + Potassium [cytosol] + Nickel [periplasm]. Nickel transport out via antiport (periplasm), encoded by k141_22_363.
- H+ [periplasm] + Potassium [periplasm] + Zinc [cytosol] => H+ [cytosol] + Potassium [cytosol] + Zinc [periplasm]. Zinc transport out via antiport (periplasm), encoded by k141_22_363.
- ATP [cytosol] + D-Carnitine [periplasm] + H2O [cytosol] => ADP [cytosol] + D-Carnitine [cytosol] + H+ [cytosol] + Phosphate [cytosol]. D-carnitine transport via ABC system (periplasm), encoded by k141_22_211 or k141_23_140 or (k141_19_10 and k141_22_211).
- D-Carnitine [cytosol] + L-Carnitine [periplasm] => D-Carnitine [periplasm] + L-Carnitine [cytosol]. L-carnitine/D-carnitine antiporter (periplasm), no gene assigned.
- D-Carnitine [periplasm] + H+ [periplasm] => D-Carnitine [cytosol] + H+ [cytosol]. D-carnitine outward transport (H+ antiport), encoded by k141_23_58.
- ATP [cytosol] + Chromate [periplasm] + H2O [cytosol] => ADP [cytosol] + Chromate [cytosol] + H+ [cytosol] + Phosphate [cytosol]. Chromate transport via ABC system (periplasm), encoded by k141_18_19 or (k141_11_42 and k141_22_371).
- Chromate [cytosol] + H+ [periplasm] => Chromate [periplasm] + H+ [cytosol]. Chromate transport out via proton antiport (cytoplasm to periplasm), no gene assigned.
- ATP [cytosol] + L-Cysteine [cytosol] + H2O [cytosol] => ADP [cytosol] + L-Cysteine [periplasm] + H+ [cytosol] + Phosphate [cytosol]. L-cysteine export via ABC system (cytoplasm to periplasm) (EC 3.6.3.21), encoded by k141_11_93 or (k141_11_93 and k141_14_122).
- ATP [cytosol] + L-Cysteine [periplasm] + H2O [cytosol] => ADP [cytosol] + L-Cysteine [cytosol] + H+ [cytosol] + Phosphate [cytosol]. L-cysteine uptake via ABC system (periplasm) (EC 3.6.3.21), encoded by (k141_23_144 and k141_23_146) or (k141_23_144 and k141_23_53).
- D Arabinose [periplasm] + ATP [cytosol] + H2O [cytosol] => ADP [cytosol] + D Arabinose [cytosol] + H+ [cytosol] + Phosphate [cytosol]. D-arabinose transport via ABC system (periplasm), encoded by k141_23_40.
- D Arabinose [cytosol] + H+ [periplasm] => D Arabinose [periplasm] + H+ [cytosol]. D-arabinose transport via proton antiport (periplasm), no gene assigned.
- ATP [cytosol] + Glycine betaine [periplasm] + H2O [cytosol] => ADP [cytosol] + Glycine betaine [cytosol] + H+ [cytosol] + Phosphate [cytosol]. Glycine betaine transport via ABC system (periplasm), encoded by k141_23_140 or k141_23_180.
- Glycine betaine [cytosol] + H+ [periplasm] => Glycine betaine [periplasm] + H+ [cytosol]. Glycine betaine transport via proton antiport (periplasm), no gene assigned.
- Glycine betaine [periplasm] + H+ [periplasm] => Glycine betaine [cytosol] + H+ [cytosol]. Glycine betaine transport via proton symport (periplasm), encoded by k141_23_58.
- Glycine [periplasm] + H+ [periplasm] => Glycine [cytosol] + H+ [cytosol]. Glycine transport in via proton symport (periplasm), encoded by k141_23_590.
- Glycine [cytosol] <=> Glycine [periplasm]. Glycine transport via facillitated diffusion, encoded by k141_11_155.
- ATP [cytosol] + Reduced glutathione [cytosol] + H2O [cytosol] => ADP [cytosol] + Reduced glutathione [periplasm] + H+ [cytosol] + Phosphate [cytosol]. Glutathione export via ABC system (cytoplasm to periplasm), encoded by k141_11_93 or k141_3_13 or (k141_11_93 and k141_14_122).
- ATP [cytosol] + Reduced glutathione [periplasm] + H2O [cytosol] => ADP [cytosol] + Reduced glutathione [cytosol] + H+ [cytosol] + Phosphate [cytosol]. Reduced glutathione via ABC system (periplasm), encoded by k141_22_308 and k141_22_309 and k141_22_338.
- H+ [periplasm] + Lactose [cytosol] => H+ [cytosol] + Lactose [periplasm]. Lactose transport via proton aniport (periplasm), encoded by k141_22_372 or k141_23_37.
- H+ [periplasm] + Lactose [periplasm] => H+ [cytosol] + Lactose [cytosol]. Lactose transport via proton symport (periplasm), encoded by k141_22_408.
- H+ [periplasm] + Melibiose [periplasm] => H+ [cytosol] + Melibiose [cytosol]. Melibiose transport in via symport (periplasm), encoded by k141_17_44.
- H+ [periplasm] + Melibiose [cytosol] => H+ [cytosol] + Melibiose [periplasm]. Melibiose transport in via antiport (periplasm), encoded by k141_22_372 or k141_23_37.
- H+ [periplasm] + L-Phenylalanine [periplasm] => H+ [cytosol] + L-Phenylalanine [cytosol]. L-phenylalanine reversible transport via proton symport (periplasm), encoded by k141_20_73 or k141_20_93.
- L-Phenylalanine [cytosol] => L-Phenylalanine [periplasm]. L-phenylalanine transport out (periplasm), encoded by k141_20_73.
- ATP [cytosol] + H2O [cytosol] + Spermidine [periplasm] => ADP [cytosol] + H+ [cytosol] + Phosphate [cytosol] + Spermidine [cytosol]. Spermidine transport via ABC system (periplasm) (EC 3.6.3.31), encoded by k141_18_9 or k141_22_371 or k141_23_157 or (k141_11_88 and k141_23_180).
- H+ [periplasm] + Spermidine [cytosol] => H+ [cytosol] + Spermidine [periplasm]. Spermidine transport out via proton antiport (periplasm), no gene assigned.
- H+ [periplasm] + L-Tryptophan [periplasm] => H+ [cytosol] + L-Tryptophan [cytosol]. L-tryptophan reversible transport via proton symport (periplasm), encoded by k141_20_73 or k141_20_93.
- L-Tryptophan [cytosol] => L-Tryptophan [periplasm]. L-tryptophan transport out (periplasm), encoded by k141_20_73.
- H+ [periplasm] + L-Tyrosine [periplasm] => H+ [cytosol] + L-Tyrosine [cytosol]. L-tyrosine reversible transport via proton symport (periplasm), encoded by k141_20_73 or k141_20_93.
- L-Tyrosine [cytosol] => L-Tyrosine [periplasm]. L-tyrosine transport out (periplasm), encoded by k141_20_73.

Subsystem: Transport, Inner Membrane